lane122s000539_shovill (franciscozorrilla/soil_auxo): Glutamate metabolism
Organism: an organism or community that the file does not name
6 reactions and 11 genes.
The model file names no subsystems; reactions are grouped by the subsystem or pathway that their identifiers have in BiGG, VMH, KEGG or MetaCyc, so a group may be only a fragment of its pathway.

- L-Glutamine + H2O -> L-Glutamate + Ammonium in the periplasm. Glutaminase (EC 1.4.1.13, 1.4.7.1, 3.5.1.2, 3.5.1.38, 4.3.3.6, 6.3.4.2, 6.3.5.2, 6.3.5.4, 6.3.5.5), encoded by contig00038_6. Rhea 15889, 15890; KEGG R00256; MetaNetX MNXR100030.
- ATP + L-Glutamate + Ammonium -> ADP + L-Glutamine + H+ + Phosphate in the cytosol. Glutamine synthetase (EC 6.3.1.2), encoded by contig00038_22. Rhea 16169, 16170; KEGG R00253; MetaNetX MNXR100024.
- L-Glutamine + H2O -> L-Glutamate + Ammonium in the cytosol. Glutaminase (EC 1.4.1.13, 1.4.7.1, 3.5.1.2, 3.5.1.38, 4.3.3.6, 6.3.4.2, 6.3.5.2, 6.3.5.4, 6.3.5.5), encoded by contig00018_62 or contig00045_31. Rhea 15889, 15890; KEGG R00256; MetaNetX MNXR100030.
- L-Glutamate + H2O + NAD+ <-> 2-Oxoglutarate + H+ + NADH + Ammonium in the cytosol. Glutamate dehydrogenase  NAD (EC 1.4.1.2, 1.4.1.3, 1.4.1.4), encoded by contig00001_95 or contig00010_96 or contig00022_28. Rhea 15133, 15134; KEGG R00243; MetaNetX MNXR100085.
- L-Glutamate + H2O + NADP+ <-> 2-Oxoglutarate + H+ + NADPH + Ammonium in the cytosol. Glutamate dehydrogenase (NADP) (EC 1.4.1.13, 1.4.1.3, 1.4.1.4), encoded by contig00034_45. Rhea 11612, 11613; KEGG R00248; MetaNetX MNXR100086.
- 2-Oxoglutarate + L-Glutamine + H+ + NADPH -> 2 L-Glutamate + NADP+ in the cytosol. Glutamate synthase (NADPH) (EC 1.4.1.13), encoded by contig00020_21 or (contig00044_15 and contig00044_16). Rhea 15501, 15502; KEGG R00114; MetaNetX MNXR100291.